A KEGG organism pathway
Organism: Xanthomonas citri subsp. citri 306 (Prokaryotes > Bacteria > other Gammaproteobacteria > Xanthomonas) (part 2 of 2)
Projected from a reference pathway through KEGG orthologs, so not all of it need apply to this organism.

Reaction sequence 14 (genes listed for only part of it)
2) Malonyl-[acp] methyl ester => 3-Ketoglutaryl-[acp] methyl ester. Malonyl-[acp] methyl ester + Malonyl-[acyl-carrier protein] <=> 3-Ketoglutaryl-[acp] methyl ester + CO2 + Acyl-carrier protein (R10115, EC 2.3.1.179, 2.3.1.41). Catalysed by 3-oxoacyl-[acyl-carrier-protein] synthase I: fabB (XAC3625), fabF (XAC4086); 3-oxoacyl-[acyl-carrier-protein] synthase II: fabF (XAC1129).
3) 3-Ketoglutaryl-[acp] methyl ester => 3-Hydroxyglutaryl-[acp] methyl ester. 3-Ketoglutaryl-[acp] methyl ester + NADPH + H+ <=> 3-Hydroxyglutaryl-[acp] methyl ester + NADP+ (R10116, EC 1.1.1.100). Catalysed by 3-oxoacyl-[acyl-carrier protein] reductase: XAC0083, XAC0384, fabG (XAC1127), fabG (XAC4090).
4) 3-Hydroxyglutaryl-[acp] methyl ester => Enoylglutaryl-[acp] methyl ester. 3-Hydroxyglutaryl-[acp] methyl ester <=> Enoylglutaryl-[acp] methyl ester + H2O (R10117, EC 4.2.1.59). Catalysed by 3-hydroxyacyl-[acyl-carrier-protein] dehydratase: fabZ (XAC1410).
5) Enoylglutaryl-[acp] methyl ester => Glutaryl-[acp] methyl ester. Reaction R10118. No gene is listed for this step.
6) Glutaryl-[acp] methyl ester => 3-Ketopimeloyl-[acp] methyl ester. Glutaryl-[acp] methyl ester + Malonyl-[acyl-carrier protein] <=> 3-Ketopimeloyl-[acp] methyl ester + CO2 + Acyl-carrier protein (R10119, EC 2.3.1.179, 2.3.1.41). Catalysed by 3-oxoacyl-[acyl-carrier-protein] synthase I: fabB, fabF; 3-oxoacyl-[acyl-carrier-protein] synthase II: fabF.
7) 3-Ketopimeloyl-[acp] methyl ester => 3-Hydroxypimeloyl-[acp] methyl ester. 3-Ketopimeloyl-[acp] methyl ester + NADPH + H+ <=> 3-Hydroxypimeloyl-[acp] methyl ester + NADP+ (R10120, EC 1.1.1.100). Catalysed by 3-oxoacyl-[acyl-carrier protein] reductase: XAC0083, XAC0384, fabG.
8) 3-Hydroxypimeloyl-[acp] methyl ester => Enoylpimeloyl-[acp] methyl ester. 3-Hydroxypimeloyl-[acp] methyl ester <=> Enoylpimeloyl-[acp] methyl ester + H2O (R10121, EC 4.2.1.59). Catalysed by 3-hydroxyacyl-[acyl-carrier-protein] dehydratase: fabZ.
9) Enoylpimeloyl-[acp] methyl ester => Pimeloyl-[acyl-carrier protein] methyl ester. Reaction R10122. No gene is listed for this step.
10) Pimeloyl-[acyl-carrier protein] methyl ester => Pimeloyl-[acyl-carrier protein]. Pimeloyl-[acyl-carrier protein] methyl ester + H2O <=> Pimeloyl-[acyl-carrier protein] + Methanol (R09725, EC 3.1.1.85). Catalysed by pimeloyl-[acyl-carrier protein] methyl ester esterase: bioH (XAC0385).

Reaction sequence 15 (genes listed for only part of it)
1) L-Tryptophan => L-Formylkynurenine. L-Tryptophan + Oxygen <=> L-Formylkynurenine (R00678, EC 1.13.11.11). Catalysed by tryptophan 2,3-dioxygenase: XAC0448.
2) L-Formylkynurenine => L-Kynurenine. Reaction R01959. No gene is listed for this step.
3) L-Kynurenine => 3-Hydroxy-L-kynurenine. L-Kynurenine + Oxygen + NADPH + H+ <=> 3-Hydroxy-L-kynurenine + NADP+ + H2O (R01960, EC 1.14.13.9). Catalysed by kynurenine 3-monooxygenase: XAC1600.
4) 3-Hydroxy-L-kynurenine => 3-Hydroxyanthranilate. 3-Hydroxy-L-kynurenine + H2O <=> 3-Hydroxyanthranilate + L-Alanine (R02668, EC 3.7.1.3). Catalysed by kynureninase: XAC1601.
5) 3-Hydroxyanthranilate => 2-Amino-3-carboxymuconate semialdehyde. 3-Hydroxyanthranilate + Oxygen <=> 2-Amino-3-carboxymuconate semialdehyde (R02665, EC 1.13.11.6). Catalysed by 3-hydroxyanthranilate 3,4-dioxygenase: haaO (XAC1603).
6) 2-Amino-3-carboxymuconate semialdehyde => Quinolinate. Quinolinate + H2O <=> 2-Amino-3-carboxymuconate semialdehyde (R04293). Non-enzymatic.
7) Quinolinate => Nicotinate D-ribonucleotide. Nicotinate D-ribonucleotide + Diphosphate + CO2 <=> Quinolinate + 5-Phospho-alpha-D-ribose 1-diphosphate (R03348, EC 2.4.2.19). Catalysed by nicotinate-nucleotide pyrophosphorylase (carboxylating): nadC (XAC2681).
8) Nicotinate D-ribonucleotide => Deamino-NAD+. ATP + Nicotinate D-ribonucleotide <=> Diphosphate + Deamino-NAD+ (R03005, EC 2.7.7.18). Catalysed by nicotinate-nucleotide adenylyltransferase: nadD (XAC2778).
9) Deamino-NAD+ => NAD+. ATP + Deamino-NAD+ + Ammonia <=> AMP + Diphosphate + NAD+ (R00189, EC 6.3.1.5). Catalysed by NAD+ synthase: XAC3220. Alternatively: ATP + Deamino-NAD+ + L-Glutamine + H2O <=> AMP + Diphosphate + NAD+ + L-Glutamate (R00257, EC 6.3.5.1). Catalysed by NAD+ synthase (glutamine-hydrolysing): XAC3220.

Reaction sequence 16 (genes listed for only part of it)
1) Chorismate <=> 4-Hydroxybenzoate. 4-Hydroxybenzoate + Pyruvate <=> Chorismate (R01302, EC 4.1.3.40). Catalysed by chorismate lyase / 3-hydroxybenzoate synthase: rapK (XAC4103).
2) 4-Hydroxybenzoate + all-trans-Polyprenyl diphosphate => 4-Hydroxy-3-polyprenylbenzoate. all-trans-Polyprenyl diphosphate + 4-Hydroxybenzoate <=> 4-Hydroxy-3-polyprenylbenzoate + Diphosphate (R05000, EC 2.5.1.39). Catalysed by 4-hydroxybenzoate polyprenyltransferase: ubiA (XAC0390).
3) 4-Hydroxy-3-polyprenylbenzoate => 2-Polyprenylphenol. Reaction R04985. No gene is listed for this step.
4) 2-Polyprenylphenol => 2-Polyprenyl-6-hydroxyphenol. Reaction R08768. No gene is listed for this step.
5) 2-Polyprenyl-6-hydroxyphenol => 2-Polyprenyl-6-methoxyphenol. 2-Polyprenyl-6-hydroxyphenol + S-Adenosyl-L-methionine <=> 2-Polyprenyl-6-methoxyphenol + S-Adenosyl-L-homocysteine (R08769, EC 2.1.1.222). Catalysed by 2-polyprenyl-6-hydroxyphenyl methylase / 3-demethylubiquinone-9 3-methyltransferase: ubiG (XAC2377).
6) 2-Polyprenyl-6-methoxyphenol => 2-Methoxy-6-all-trans-polyprenyl-1,4-benzoquinol. 2-Polyprenyl-6-methoxyphenol + Oxygen <=> 2-Methoxy-6-all-trans-polyprenyl-1,4-benzoquinol + H2O (R12658, EC 1.14.13.-). Catalysed by 2-octaprenyl-6-methoxyphenol hydroxylase: ubiH (XAC0872).
7) 2-Methoxy-6-all-trans-polyprenyl-1,4-benzoquinol => 5-Methoxy-2-methyl-3-(all-trans-polyprenyl)benzene-1,4-diol. S-Adenosyl-L-methionine + 2-Methoxy-6-all-trans-polyprenyl-1,4-benzoquinol <=> S-Adenosyl-L-homocysteine + 5-Methoxy-2-methyl-3-(all-trans-polyprenyl)benzene-1,4-diol (R09737, EC 2.1.1.201). Catalysed by demethylmenaquinone methyltransferase / 2-methoxy-6-polyprenyl-1,4-benzoquinol methylase: ubiE (XAC0643).
8) 5-Methoxy-2-methyl-3-(all-trans-polyprenyl)benzene-1,4-diol => 3-Demethylubiquinol. 5-Methoxy-2-methyl-3-(all-trans-polyprenyl)benzene-1,4-diol + Reduced acceptor + Oxygen <=> 3-Demethylubiquinol + Acceptor + H2O (R12067, EC 1.14.99.60). Catalysed by 3-demethoxyubiquinol 3-hydroxylase: visC (XAC0873); 3-demethoxyubiquinol 3-hydroxylase: XAC0486.
9) 3-Demethylubiquinol => Ubiquinol. S-Adenosyl-L-methionine + 3-Demethylubiquinol <=> S-Adenosyl-L-homocysteine + Ubiquinol (R12657, EC 2.1.1.64). Catalysed by 2-polyprenyl-6-hydroxyphenyl methylase / 3-demethylubiquinone-9 3-methyltransferase: ubiG.

Reaction sequence 17
1) L-Glutamine => Carbamoyl phosphate. 2 ATP + L-Glutamine + HCO3- + H2O <=> 2 ADP + Orthophosphate + L-Glutamate + Carbamoyl phosphate (R00575, EC 6.3.5.5). Catalysed by carbamoyl-phosphate synthase large subunit: carB (XAC1862); carbamoyl-phosphate synthase small subunit: carA (XAC1861).
2) Carbamoyl phosphate => N-Carbamoyl-L-aspartate. Carbamoyl phosphate + L-Aspartate <=> Orthophosphate + N-Carbamoyl-L-aspartate (R01397, EC 2.1.3.2). Catalysed by aspartate carbamoyltransferase catalytic subunit: pyrB (XAC2916).
3) N-Carbamoyl-L-aspartate => (S)-Dihydroorotate. (S)-Dihydroorotate + H2O <=> N-Carbamoyl-L-aspartate (R01993, EC 3.5.2.3). Catalysed by dihydroorotase: pyrC (XAC2360).
4) (S)-Dihydroorotate => Orotate. (S)-Dihydroorotate + Quinone <=> Orotate + Hydroquinone (R01868, EC 1.3.5.2). Catalysed by dihydroorotate dehydrogenase: pyrD (XAC1805).
5) Orotate + 5-Phospho-alpha-D-ribose 1-diphosphate => Orotidine 5'-phosphate. Orotidine 5'-phosphate + Diphosphate <=> Orotate + 5-Phospho-alpha-D-ribose 1-diphosphate (R01870, EC 2.4.2.10). Catalysed by orotate phosphoribosyltransferase: pyrE (XAC3903).
6) Orotidine 5'-phosphate => UMP. Orotidine 5'-phosphate <=> UMP + CO2 (R00965, EC 4.1.1.23). Catalysed by orotidine-5'-phosphate decarboxylase: pyrF (XAC4276).

Reaction sequence 18 (genes listed for only part of it)
1) Sulfur-carrier protein => Adenylyl-[sulfur-carrier protein]. Reaction R07459. No gene is listed for this step.
2) Adenylyl-[sulfur-carrier protein] => Thiocarboxy-[sulfur-carrier protein]. Reaction R07461. No gene is listed for this step.
3) New starting compound: L-Tyrosine => Iminoglycine. Reaction R10246. No gene is listed for this step.
4) 1-Deoxy-D-xylulose 5-phosphate + Iminoglycine + Thiocarboxy-[sulfur-carrier protein] => 2-[(2R,5Z)-2-Carboxy-4-methylthiazol-5(2H)-ylidene]ethyl phosphate. 1-Deoxy-D-xylulose 5-phosphate + Iminoglycine + Thiocarboxy-[sulfur-carrier protein] <=> 2-[(2R,5Z)-2-Carboxy-4-methylthiazol-5(2H)-ylidene]ethyl phosphate + Sulfur-carrier protein + 2 H2O (R10247, EC 2.8.1.10). Catalysed by thiazole synthase: thiG (XAC3302).
5) 2-[(2R,5Z)-2-Carboxy-4-methylthiazol-5(2H)-ylidene]ethyl phosphate => 2-(2-Carboxy-4-methylthiazol-5-yl)ethyl phosphate. Reaction R09977. No gene is listed for this step.
6) New starting compound: Aminoimidazole ribotide => 4-Amino-2-methyl-5-(phosphooxymethyl)pyrimidine. Aminoimidazole ribotide + S-Adenosyl-L-methionine <=> 4-Amino-2-methyl-5-(phosphooxymethyl)pyrimidine + 5'-Deoxyadenosine + L-Methionine + Formate + CO (R03472, EC 4.1.99.17). Catalysed by phosphomethylpyrimidine synthase: thiC (XAC3447).
7) 4-Amino-2-methyl-5-(phosphooxymethyl)pyrimidine => 4-Amino-5-hydroxymethyl-2-methylpyrimidine diphosphate. ATP + 4-Amino-2-methyl-5-(phosphooxymethyl)pyrimidine <=> ADP + 4-Amino-5-hydroxymethyl-2-methylpyrimidine diphosphate (R04509, EC 2.7.4.7). Catalysed by hydroxymethylpyrimidine/phosphomethylpyrimidine kinase: thiD (XAC1753).
8) 4-Amino-5-hydroxymethyl-2-methylpyrimidine diphosphate + 2-(2-Carboxy-4-methylthiazol-5-yl)ethyl phosphate => Thiamin monophosphate. 4-Amino-5-hydroxymethyl-2-methylpyrimidine diphosphate + 2-(2-Carboxy-4-methylthiazol-5-yl)ethyl phosphate <=> Thiamin monophosphate + Diphosphate + CO2 (R10712, EC 2.5.1.3). Catalysed by thiamine-phosphate pyrophosphorylase: thiE (XAC3415).
9) Thiamin monophosphate => Thiamin diphosphate. ATP + Thiamin monophosphate <=> ADP + Thiamin diphosphate (R00617, EC 2.7.4.16). Catalysed by thiamine-monophosphate kinase: thiL (XAC0752).

Reaction sequence 19 (genes listed for only part of it)
1) D-Erythrose 4-phosphate <=> 4-Phospho-D-erythronate. Reaction R01825. No gene is listed for this step.
2) 4-Phospho-D-erythronate <=> 2-Oxo-3-hydroxy-4-phosphobutanoate. Reaction R04210. No gene is listed for this step.
3) 2-Oxo-3-hydroxy-4-phosphobutanoate <=> O-Phospho-4-hydroxy-L-threonine. O-Phospho-4-hydroxy-L-threonine + 2-Oxoglutarate <=> 2-Oxo-3-hydroxy-4-phosphobutanoate + L-Glutamate (R05085, EC 2.6.1.52). Catalysed by phosphoserine aminotransferase: serC (XAC1648).
4) O-Phospho-4-hydroxy-L-threonine => 2-Amino-3-oxo-4-phosphonooxybutyrate. O-Phospho-4-hydroxy-L-threonine + NAD+ <=> 2-Amino-3-oxo-4-phosphonooxybutyrate + NADH + H+ (R05681, EC 1.1.1.262). Catalysed by 4-hydroxythreonine-4-phosphate dehydrogenase: pdxA (XAC0864).
5) 2-Amino-3-oxo-4-phosphonooxybutyrate => 3-Amino-2-oxopropyl phosphate. 2-Amino-3-oxo-4-phosphonooxybutyrate <=> 3-Amino-2-oxopropyl phosphate + CO2 (R07406, EC 1.1.1.262). Catalysed by 4-hydroxythreonine-4-phosphate dehydrogenase: pdxA.
6) 3-Amino-2-oxopropyl phosphate => Pyridoxine phosphate. 3-Amino-2-oxopropyl phosphate + 1-Deoxy-D-xylulose 5-phosphate <=> Pyridoxine phosphate + Orthophosphate + 2 H2O (R05838, EC 2.6.99.2). Catalysed by pyridoxine 5-phosphate synthase: pdxJ (XAC0012).
7) Pyridoxine phosphate => Pyridoxal phosphate. Pyridoxine phosphate + Oxygen <=> Hydrogen peroxide + Pyridoxal phosphate (R00278, EC 1.4.3.5). Catalysed by pyridoxamine 5'-phosphate oxidase: pdxH (XAC3009).

Reaction sequence 20 (genes listed for only part of it)
1) Tetrahydrofolate => 5,10-Methylenetetrahydrofolate. 5,10-Methylenetetrahydrofolate + Glycine + H2O <=> Tetrahydrofolate + L-Serine (R00945, EC 2.1.2.1). Catalysed by glycine hydroxymethyltransferase: glyA (XAC0743).
2) 5,10-Methylenetetrahydrofolate <=> 5,10-Methenyltetrahydrofolate. 5,10-Methylenetetrahydrofolate + NADP+ <=> 5,10-Methenyltetrahydrofolate + NADPH (R01220, EC 1.5.1.5). Catalysed by methylenetetrahydrofolate dehydrogenase (NADP+) / methenyltetrahydrofolate cyclohydrolase: folD (XAC2289).
3) 5,10-Methenyltetrahydrofolate <=> 10-Formyltetrahydrofolate. 5,10-Methenyltetrahydrofolate + H2O <=> 10-Formyltetrahydrofolate + H+ (R01655, EC 3.5.4.9). Catalysed by methylenetetrahydrofolate dehydrogenase (NADP+) / methenyltetrahydrofolate cyclohydrolase: folD.
4) 10-Formyltetrahydrofolate => Tetrahydrofolate. Reaction R00943. No gene is listed for this step.

Further reactions
- 1,4-Dihydroxy-2-naphthoyl-CoA => 1,4-Dihydroxy-2-naphthoate. 1,4-Dihydroxy-2-naphthoyl-CoA + H2O <=> 1,4-Dihydroxy-2-naphthoate + CoA (R07262, EC 3.1.2.28). Catalysed by 1,4-dihydroxy-2-naphthoyl-CoA hydrolase: XAC0196.
- Demethylmenaquinol => Menaquinol. Demethylmenaquinol + S-Adenosyl-L-methionine <=> Menaquinol + S-Adenosyl-L-homocysteine (R09736, EC 2.1.1.163). Catalysed by demethylmenaquinone methyltransferase / 2-methoxy-6-polyprenyl-1,4-benzoquinol methylase: ubiE.
- Coproporphyrin III => Fe-coproporphyrin III. Fe-coproporphyrin III + 2 H+ <=> Coproporphyrin III + Fe2+ (R11329, EC 4.99.1.9). Catalysed by protoporphyrin/coproporphyrin ferrochelatase: hemH.
- D-Glucose 1-phosphate => UDP-glucose. UTP + D-Glucose 1-phosphate <=> Diphosphate + UDP-glucose (R00289, EC 2.7.7.9). Catalysed by UTP--glucose-1-phosphate uridylyltransferase: galU (XAC2292).
- UDP-glucose => UDP-glucuronate. UDP-glucose + H2O + 2 NAD+ <=> UDP-glucuronate + 2 NADH + 2 H+ (R00286, EC 1.1.1.22). Catalysed by UDPglucose 6-dehydrogenase: ugd (XAC1551), ugd (XAC3581).
- L-Gulonate => L-Gulono-1,4-lactone. L-Gulono-1,4-lactone + H2O <=> L-Gulonate (R02933, EC 3.1.1.17). Catalysed by gluconolactonase: GNL (XAC0548), gnl (XAC4248).
- Thiamin monophosphate => Thiamine. Thiamin monophosphate + H2O <=> Thiamine + Orthophosphate (R02135, EC 3.1.3.1). Catalysed by alkaline phosphatase: phoA.
- 3-Aminopropanal => beta-Alanine. 3-Aminopropanal + NAD+ + H2O <=> beta-Alanine + NADH + H+ (R00904, EC 1.2.1.3). Catalysed by aldehyde dehydrogenase (NAD+): badH (XAC0882), alkH (XAC4238).
- 8-Amino-7-(carboxyamino)nonanoate => Dethiobiotin. 8-Amino-7-(carboxyamino)nonanoate + ATP <=> Dethiobiotin + ADP + Orthophosphate (R12934, EC 6.3.3.3). Catalysed by dethiobiotin synthetase: bioD.
- Phylloquinone => Phylloquinol. Phylloquinone + NADH + H+ <=> Phylloquinol + NAD+ (R03816, EC 1.6.5.2). Catalysed by NAD(P)H dehydrogenase (quinone): XAC0088, XAC2229; NAD(P)H dehydrogenase (quinone): XAC0936, wrbA (XAC3709); NAD(P)H dehydrogenase (quinone): XAC0339.
- Heme => Heme O. Heme + H2O + trans,trans-Farnesyl diphosphate <=> Heme O + Diphosphate (R07411, EC 2.5.1.141). Catalysed by heme o synthase: coxD (XAC3879).
- Heme O => Heme A. Heme O + H2O + 2 Acceptor <=> Heme A + 2 Reduced acceptor (R07412, EC 1.17.99.9). Catalysed by heme a synthase: XAC3880.
- GTP => 7,8-Dihydroneopterin 3'-triphosphate. GTP + H2O <=> 7,8-Dihydroneopterin 3'-triphosphate + Formate (R00424, EC 3.5.4.16). Catalysed by GTP cyclohydrolase IA: folE; GTP cyclohydrolase IB: XAC1781.
- 7,8-Dihydroneopterin 3'-triphosphate => 6-Pyruvoyltetrahydropterin. 7,8-Dihydroneopterin 3'-triphosphate <=> 6-Pyruvoyltetrahydropterin + Triphosphate (R04286, EC 4.2.3.12). Catalysed by 6-pyruvoyltetrahydropterin/6-carboxytetrahydropterin synthase: ptps (XAC3614).
- 4-Methyl-5-(2-phosphooxyethyl)thiazole + 4-Amino-5-hydroxymethyl-2-methylpyrimidine diphosphate => Thiamin monophosphate. 4-Amino-5-hydroxymethyl-2-methylpyrimidine diphosphate + 4-Methyl-5-(2-phosphooxyethyl)thiazole <=> Diphosphate + Thiamin monophosphate (R03223, EC 2.5.1.3). Catalysed by thiamine-phosphate pyrophosphorylase: thiE.
- Menaquinone => Menaquinol. Menaquinone + H+ + NADH <=> Menaquinol + NAD+ (R02964, EC 1.6.5.2). Catalysed by NAD(P)H dehydrogenase (quinone): XAC0088, XAC2229; NAD(P)H dehydrogenase (quinone): XAC0936, wrbA; NAD(P)H dehydrogenase (quinone): XAC0339.
- NAD+ => NADP+. ATP + NAD+ <=> ADP + NADP+ (R00104, EC 2.7.1.23). Catalysed by NAD+ kinase: XAC1595.
- Dihydrofolate <=> Folate. Dihydrofolate + NAD+ <=> Folate + NADH + H+ (R02235, EC 1.5.1.3). Catalysed by dihydrofolate reductase: folA.
- Folate => Tetrahydrofolate. Tetrahydrofolate + 2 NAD+ <=> Folate + 2 NADH + 2 H+ (R00937, EC 1.5.1.3). Catalysed by dihydrofolate reductase: folA.
- Tetrahydrofolate <=> THF-L-glutamate. ATP + Tetrahydrofolate + L-Glutamate <=> ADP + Orthophosphate + THF-L-glutamate (R00942, EC 6.3.2.17). Catalysed by dihydrofolate synthase / folylpolyglutamate synthase: folC.
- Folate => Tetrahydrofolate. Tetrahydrofolate + 2 NADP+ <=> Folate + 2 NADPH + 2 H+ (R00940, EC 1.5.1.3). Catalysed by dihydrofolate reductase: folA.
- Dihydrofolate <=> Folate. Dihydrofolate + NADP+ <=> Folate + NADPH + H+ (R02236, EC 1.5.1.3). Catalysed by dihydrofolate reductase: folA.
- UDP-glucuronate <=> UDP-D-galacturonate (R01385, EC 5.1.3.6). Catalysed by UDP-glucuronate 4-epimerase: wbnF (XAC3908).
- 4-Amino-5-hydroxymethyl-2-methylpyrimidine => 4-Amino-2-methyl-5-(phosphooxymethyl)pyrimidine. ATP + 4-Amino-5-hydroxymethyl-2-methylpyrimidine <=> ADP + 4-Amino-2-methyl-5-(phosphooxymethyl)pyrimidine (R03471, EC 2.7.1.49). Catalysed by hydroxymethylpyrimidine/phosphomethylpyrimidine kinase: thiD.
- Enzyme N6-(dihydrolipoyl)lysine <=> Enzyme N6-(lipoyl)lysine. Enzyme N6-(dihydrolipoyl)lysine + NAD+ <=> Enzyme N6-(lipoyl)lysine + NADH + H+ (R07618, EC 1.8.1.4). Catalysed by dihydrolipoyl dehydrogenase: ldp (XAC1533), lpdA (XAC3659).
- Pyridoxal <=> Pyridoxal phosphate. ATP + Pyridoxal <=> ADP + Pyridoxal phosphate (R00174, EC 2.7.1.35). Catalysed by pyridoxine kinase: pdxY (XAC1524).
- L-Methionine => S-Adenosyl-L-methionine. Orthophosphate + Diphosphate + S-Adenosyl-L-methionine <=> ATP + L-Methionine + H2O (R00177, EC 2.5.1.6). Catalysed by S-adenosylmethionine synthetase: metK (XAC0813).
- Nicotinate => Nicotinate D-ribonucleotide. Nicotinate D-ribonucleotide + Diphosphate + ADP + Orthophosphate <=> Nicotinate + 5-Phospho-alpha-D-ribose 1-diphosphate + ATP + H2O + H+ (R01724, EC 6.3.4.21). Catalysed by nicotinate phosphoribosyltransferase: pncB (XAC3521).
- Cob(I)alamin => Cobamide coenzyme. ATP + Cob(I)alamin <=> Triphosphate + Cobamide coenzyme (R01492, EC 2.5.1.17). Catalysed by cob(I)alamin adenosyltransferase: XAC0870; cob(I)alamin adenosyltransferase: btuR.
- Biopterin => Tetrahydrobiopterin. Tetrahydrobiopterin + 2 NADP+ <=> Biopterin + 2 NADPH + 2 H+ (R01812, EC 1.5.1.33). Catalysed by pteridine reductase: ptr1 (XAC0688).
- Pyridoxine <=> Pyridoxine phosphate. ATP + Pyridoxine <=> ADP + Pyridoxine phosphate (R01909, EC 2.7.1.35). Catalysed by pyridoxine kinase: pdxY.
- 3-(4-Hydroxyphenyl)pyruvate => Homogentisate. 3-(4-Hydroxyphenyl)pyruvate + Oxygen <=> Homogentisate + CO2 (R02521, EC 1.13.11.27). Catalysed by 4-hydroxyphenylpyruvate dioxygenase: XAC0452.
- Biopterin => 7,8-Dihydrobiopterin. 7,8-Dihydrobiopterin + NADP+ <=> Biopterin + NADPH + H+ (R12644, EC 1.5.1.33). Catalysed by pteridine reductase: ptr1.
- 7,8-Dihydrobiopterin => Tetrahydrobiopterin. Tetrahydrobiopterin + NADP+ <=> 7,8-Dihydrobiopterin + NADPH + H+ (R11765, EC 1.5.1.3, 1.5.1.33). Catalysed by dihydrofolate reductase: folA; pteridine reductase: ptr1.
- THF-polyglutamate <=> THF-polyglutamate. ATP + THF-polyglutamate(n) + L-Glutamate <=> ADP + Orthophosphate + THF-polyglutamate(n+1) (R04241, EC 6.3.2.17). Catalysed by dihydrofolate synthase / folylpolyglutamate synthase: folC.

The pathway described above: Biosynthesis of cofactors - Xanthomonas citri subsp. citri 306
KEGG pathway xac01240

Modules complete in this genome
- Riboflavin biosynthesis, plants and bacteria, GTP => riboflavin/FMN/FAD (M00125)
- Tetrahydrofolate biosynthesis, GTP => THF (M00126)
- Adenine ribonucleotide biosynthesis, IMP => ADP,ATP (M00049)
- Pyrimidine ribonucleotide biosynthesis, UMP => UDP/UTP,CDP/CTP (M00052)
- Glutathione biosynthesis, glutamate => glutathione (M00118)
- Pantothenate biosynthesis, valine/L-aspartate => pantothenate (M00119)
- Coenzyme A biosynthesis, pantothenate => CoA (M00120)
- Heme biosynthesis, plants and bacteria, glutamate => heme (M00121)
- Cobalamin biosynthesis, cobyrinate a,c-diamide => cobalamin (M00122)
- Biotin biosynthesis, pimeloyl-ACP/CoA => biotin (M00123)
- Siroheme biosynthesis, glutamyl-tRNA => siroheme (M00846)
- Lipoic acid biosynthesis, plants and bacteria, octanoyl-ACP => dihydrolipoyl-E2/H (M00881)
- Molybdenum cofactor biosynthesis, GTP => molybdenum cofactor (M00880)
